One subsystem of Path2Models BMID000000140981, a genome-scale metabolic model of Nautilia profundicola (strain ATCC BAA-1463 / DSM 18972 / AmH): 10 reactions and 18 genes.
The model assigns no subsystems; reactions are grouped by the KEGG pathway of their KEGG reaction, so a group may be only a fragment of its pathway. Arrows are two-way because the pipeline did not curate directions.

reaction | equation | compartment | EC | gene rule | PMID
1-(5-phospho-D-ribosyl)-ATP:diphosphate phospho-alpha-D-ribosyl-transferase | ATP + 5-phosphoribosyl diphosphate ⇌ diphosphate(3-) + 1-(5-phospho-D-ribosyl)-ATP | intracellular | 2.4.2.17 | NAMH_0623 or MetaCyc_GH7N_1675_MONOMER or MetaCyc_GH7N_621_MONOMER | -
Phosphoribosyl-ATP pyrophosphohydrolase | H(+) + diphosphate(3-) + 1-(5-phosphoribosyl)-5'-AMP ⇌ 1-(5-phospho-D-ribosyl)-ATP + H2O | intracellular | 3.6.1.31 | NAMH_1557 or MetaCyc_GH7N_1552_MONOMER | -
5-Amino-2-oxopentanoate:2-oxoglutarate aminotransferase | 3-(imidazol-4-yl)-2-oxopropyl phosphate(2-) + L-glutamate ⇌ L-histidinol phosphate(1-) + 2-oxoglutarate | intracellular | 2.6.1.9 | NAMH_1102 or MetaCyc_GH7N_1098_MONOMER | -
L-Histidinol-phosphate phosphohydrolase | L-histidinol(1+) + phosphate ⇌ L-histidinol phosphate(1-) + H2O | intracellular | 3.1.3.15 | NAMH_1464 or MetaCyc_GH7N_1459_MONOMER | -
D-erythro-1-(Imidazol-4-yl)glycerol 3-phosphate hydro-lyase | 3-(imidazol-4-yl)-2-oxopropyl phosphate(2-) + H2O ⇌ D-erythro-1-(imidazol-4-yl)glycerol 3-phosphate(2-) | intracellular | 4.2.1.19 | NAMH_1198 or MetaCyc_GH7N_1194_MONOMER | -
R04558 | H(+) + D-erythro-1-(imidazol-4-yl)glycerol 3-phosphate(2-) + 5-amino-1-(5-phospho-D-ribosyl)imidazole-4-carboxamide(2-) + L-glutamate ⇌ 5-[(5-phospho-1-deoxy-D-ribulos-1-ylimino)methylamino]-1-(5-phospho-D-ribosyl)imidazole-4-carboxamide + L-glutamine zwitterion | intracellular | 2.4.2.-, 4.1.3.- | NAMH_1790 or NAMH_0132 or MetaCyc_GH7N_1780_MONOMER | -
N-(5'-Phospho-D-ribosylformimino)-5-amino-1- (5''-phospho-D-ribosyl)-4-imidazolecarboxamide ketol-isomerase | 1-(5-phospho-D-ribosyl)-5-[(5-phospho-D-ribosylamino)methylideneamino]imidazole-4-carboxamide(4-) ⇌ 5-[(5-phospho-1-deoxy-D-ribulos-1-ylimino)methylamino]-1-(5-phospho-D-ribosyl)imidazole-4-carboxamide | intracellular | 5.3.1.16 | NAMH_0133 or MetaCyc_GH7N_133_MONOMER | -
1-(5-phospho-D-ribosyl)-AMP 1,6-hydrolase | 1-(5-phospho-D-ribosyl)-5-[(5-phospho-D-ribosylamino)methylideneamino]imidazole-4-carboxamide(4-) ⇌ 1-(5-phosphoribosyl)-5'-AMP + H2O | intracellular | 3.5.4.19 | NAMH_1557 or MetaCyc_GH7N_1552_MONOMER | -
L-histidinal:NAD+ oxidoreductase | H2O + L-histidinal + NAD(+) ⇌ 2 H(+) + NADH(2-) + L-histidine zwitterion | intracellular | 1.1.1.23 | NAMH_0882 or MetaCyc_GH7N_878_MONOMER | -
L-Histidinol:NAD+ oxidoreductase | H(+) + NADH(2-) + L-histidinal ⇌ L-histidinol(1+) + NAD(+) | intracellular | 1.1.1.23 | NAMH_0882 or MetaCyc_GH7N_878_MONOMER | -

Genes: NAMH_0623, MetaCyc_GH7N_1675_MONOMER, MetaCyc_GH7N_621_MONOMER, NAMH_0882, MetaCyc_GH7N_878_MONOMER, NAMH_1464, MetaCyc_GH7N_1459_MONOMER, NAMH_1102, MetaCyc_GH7N_1098_MONOMER, NAMH_1198, MetaCyc_GH7N_1194_MONOMER, NAMH_0133, MetaCyc_GH7N_133_MONOMER, NAMH_1557, MetaCyc_GH7N_1552_MONOMER, NAMH_1790, NAMH_0132, MetaCyc_GH7N_1780_MONOMER

Subsystem: Histidine metabolism